AGORA2 Cutibacterium acnes HL027PA1: Lysine metabolism
Organism: Cutibacterium acnes HL027PA1
14 reactions and 16 genes.

reaction | equation | compartment | EC | gene rule | PMID
ACCOALYS2: Lysine biosynthesis AAA pathway 2/AcetylCoA to Lysine | N2-Acetyl-L-aminoadipyl-delta-phosphate + NADPH => N2-Acetyl-L-aminoadipate semialdehyde + NADP+ + phosphate | cytosol | - | HMPREF9609_RS02995 or WP_002517116.1 | -
CELYSOR: N2-(D-1-carboxylethyl)-L-lysine:NADP+ oxidoreductase (L-lysine-forming) | H2O + Lysopine + NADP+ <=> H+ + L-lysine + NADPH + Pyruvate | cytosol | - | HMPREF9609_RS02990 or WP_002517422.1 | -
4HTHDS: 4-hydroxy-tetrahydrodipicolinate synthase | L-Aspartate 4-semialdehyde + Pyruvate <=> 4-hydroxy-tetrahydrodipicolinate + H2O + H+ | cytosol | - | 765111.3.2125.peg | -
4HTHDR: 4-hydroxy-tetrahydrodipicolinate reductase | 4-hydroxy-tetrahydrodipicolinate + H+ + NADH <=> H2O + NAD+ + 2,3,4,5-Tetrahydrodipicolinate | cytosol | - | 765111.3.2312.peg | -
26DAPLLAT: L,L-diaminopimelate aminotransferase | LL-2,6-Diaminoheptanedioate + 2-Oxoglutarate <=> L-glutamate + H2O + H+ + 2,3,4,5-Tetrahydrodipicolinate | cytosol | 2.6.1.83 | 765111.3.1623.peg | -
SDPTA: succinyldiaminopimelate transaminase | 2-Oxoglutarate + N-Succinyl-LL-2,6-diaminoheptanedioate <=> L-glutamate + N-Succinyl-2-L-amino-6-oxoheptanedioate | cytosol | 2.6.1.17 | 765111.3.2139_10.peg | -
THDPOR: 2,3,4,5-Tetrahydrodipicolinate:NAD+ oxidoreductase | NAD+ + 2,3,4,5-Tetrahydrodipicolinate <=> 2,3-Dihydrodipicolinate + H+ + NADH | cytosol | - | WP_002518511.1 | -
DHDPRy: dihydrodipicolinate reductase (NADPH) | 2,3-Dihydrodipicolinate + H+ + NADPH => NADP+ + 2,3,4,5-Tetrahydrodipicolinate | cytosol | 1.3.1.26 | WP_002518511.1 | -
THDPS: tetrahydrodipicolinate succinylase | H2O + Succinyl-CoA + 2,3,4,5-Tetrahydrodipicolinate => CoA + N-Succinyl-2-L-amino-6-oxoheptanedioate | cytosol | 2.3.1.117 | 765111.3.2137.peg | -
DAPDA: N-acetyl-L,L-diaminopimelate deacetylase | H2O + N6-Acetyl-LL-2,6-diaminoheptanedioate <=> LL-2,6-Diaminoheptanedioate + Acetate | cytosol | 3.5.1.47 | 765111.3.1107_17.peg | -
DAPE: diaminopimelate epimerase | LL-2,6-Diaminoheptanedioate <=> meso-2,6-Diaminoheptanedioate | cytosol | 5.1.1.7 | HMPREF9609_RS06265 or WP_002524993.1 | -
DAPDC: diaminopimelate decarboxylase | meso-2,6-Diaminoheptanedioate + H+ => CO2 + L-lysine | cytosol | 4.1.1.20 | 765111.3.2181_21.peg | -
SDPDS: succinyl-diaminopimelate desuccinylase | H2O + N-Succinyl-LL-2,6-diaminoheptanedioate => LL-2,6-Diaminoheptanedioate + Succinate | cytosol | 3.5.1.18 | 765111.3.2131.peg | -
r0396: rxn01421 | 2-oxoadipate(2-) + NAD+ + Ammonium <=> 2-aminomuconate(2-) + H2O + H+ + NADH | cytosol | - | WP_002525094.1 | -

Genes: 765111.3.1623.peg, 765111.3.2312.peg, 765111.3.2125.peg, HMPREF9609_RS02995, WP_002517116.1, HMPREF9609_RS02990, WP_002517422.1, 765111.3.1107_17.peg, 765111.3.2181_21.peg, HMPREF9609_RS06265, WP_002524993.1, WP_002518511.1, 765111.3.2131.peg, 765111.3.2139_10.peg, 765111.3.2137.peg, WP_002525094.1